Sulfur metabolism in Thermodesulfovibrio yellowstonii (strain ATCC 51303 / DSM 11347 / YP87)
Subsystem of Path2Models BMID000000141137, a genome-scale metabolic model of Thermodesulfovibrio yellowstonii (strain ATCC 51303 / DSM 11347 / YP87). It holds 7 reactions and 5 genes.
The model assigns no subsystems; reactions are grouped by the KEGG pathway of their KEGG reaction, so a group may be only a fragment of its pathway. Arrows are two-way because the pipeline did not curate directions.

- H(+) + 3'-phosphoadenosine-5'-phosphosulfate + ADP <-> adenosine 5'-phosphosulfate + ATP in the intracellular. ATP:adenylylsulfate 3'-phosphotransferase (EC 2.7.1.25), encoded by cysC [THEYE_A0476].
- H(+) + ATP + sulfate <-> diphosphate(3-) + adenosine 5'-phosphosulfate in the intracellular. ATP:sulfate adenylyltransferase (EC 2.7.7.4), encoded by sat [THEYE_A1835].
- H(+) + AMP + HSO(3)(-) + FAD <-> adenosine 5'-phosphosulfate + FADH2 in the intracellular. AMP,sulfite:acceptor oxidoreductase (adenosine-5'-phosphosulfate-forming) (EC 1.8.99.2), encoded by aprA [THEYE_A1832] or aprB [THEYE_A1833].
- H2O + 3'-phosphoadenosine-5'-phosphosulfate <-> adenosine 5'-phosphosulfate + phosphate in the intracellular. 3'-Phospho-5'-adenylyl sulfate 3'-phosphohydrolase (EC 3.1.3.7), encoded by cysC [THEYE_A0476].
- H(+) + sulfate + ADP <-> adenosine 5'-phosphosulfate + phosphate in the intracellular. ADP:sulfate adenylyltransferase (EC 2.7.7.5), encoded by sat [THEYE_A1835].
- H2O + adenosine 5'-phosphosulfate <-> 2 H(+) + AMP + sulfate in the intracellular. Adenylylsulfate sulfohydrolase (EC 3.6.2.1), encoded by sat [THEYE_A1835].
- acetate + L-cysteine zwitterion <-> O-acetyl-L-serine zwitterion + hydrogen sulfide in the intracellular. O3-acetyl-L-serine:hydrogen-sulfide 2-amino-2-carboxyethyltransferase (EC 2.5.1.47, 2.5.1.49, 2.5.1.65, 4.2.99.8), encoded by THEYE_RS04790 [THEYE_A0968].